blankName (SysBioChalmers/Yarrowia_Multifactor): Transport, Golgi
Organism: Yarrowia lipolytica CLIB122
10 reactions.

- GDP [Golgi] => GDP [cytoplasm]. GDP transport, no gene assigned.
- GDP [cytoplasm] => GDP [Golgi]. GDP transport (reversible), no gene assigned.
- H2O [cytoplasm] => H2O [Golgi]. water diffusion, no gene assigned.
- H2O [Golgi] => H2O [cytoplasm]. water diffusion (reversible), no gene assigned.
- complex sphingolipid [Golgi] => complex sphingolipid [cytoplasm]. complex sphingolipid transport, no gene assigned.
- complex sphingolipid [cytoplasm] => complex sphingolipid [Golgi]. complex sphingolipid transport (reversible), no gene assigned.
- GDP-alpha-D-mannose [cytoplasm] => GDP-alpha-D-mannose [Golgi]. GDP-alpha-D-mannose transport, no gene assigned.
- GDP-alpha-D-mannose [Golgi] => GDP-alpha-D-mannose [cytoplasm]. GDP-alpha-D-mannose transport (reversible), no gene assigned.
- H+_p+1 [cytoplasm] => H+_p+1 [Golgi]. H+ diffusion, no gene assigned.
- H+_p+1 [Golgi] => H+_p+1 [cytoplasm]. H+ diffusion (reversible), no gene assigned.